One subsystem of lane122s000524_shovill (franciscozorrilla/soil_auxo), a genome-scale metabolic model of an organism or community that the file does not name: 5 reactions and 1 gene.
The model file names no subsystems; reactions are grouped by the subsystem or pathway that their identifiers have in BiGG, VMH, KEGG or MetaCyc, so a group may be only a fragment of its pathway.

reaction | equation | compartment | EC | gene rule | PMID
4 hydroxyphenylacetate 3 monooxygenase FADH2 | 4-Hydroxyphenylacetate + FADH2 + O2 -> 3-4-Dihydroxyphenylacetate + FAD + H2O | cytosol | 1.14.14.9 | - | -
3 4 dihydroxyphenylacetate 2 3 dioxygenase | 3-4-Dihydroxyphenylacetate + O2 -> 2-Hydroxy-5-carboxymethylmuconate-Semialdehyde + H+ | cytosol | 1.13.11.15 | - | -
4 carboxy 2 hydroxymuconate 6 semialdehyde dehydrogenase | 2-Hydroxy-5-carboxymethylmuconate-Semialdehyde + H2O + NAD+ -> 5-Carboxymethyl-2-hydroxymuconate + 2 H+ + NADH | cytosol | 1.1.1.312, 1.2.1.60 | - | -
5 carboxymethyl 2 hydroxymuconate delta isomerase | 5-Carboxymethyl-2-hydroxymuconate -> 5-Carboxy-2-oxohept-3-enedioate | cytosol | 5.3.3.10 | - | -
5 carboxy 2 oxohept 3 enedioate decarboxylation | 5-Carboxy-2-oxohept-3-enedioate + H+ -> 2-Hydroxyhepta-2-4-dienedioate + CO2 | cytosol | - | contig00005_366 | -

Subsystem: 4 hydroxyphenylacetate catabolism